Mada106 (Talon-Jost/SynCom): indole-3-acetate biosynthesis VI (bacteria)
Organism: an organism or community that the file does not name
3 reactions and 2 genes.

- 2-Oxoglutarate + L-Tryptophan <=> L-Glutamate + Indolepyruvate in the cytosol. L-Tryptophan:2-oxoglutarate aminotransferase (EC 2.6.1.1, 2.6.1.57, 2.6.1.27), encoded by gnl_DSMZ_unitig_0_quiver_consensus_525012_523801. KEGG R00684; MetaNetX MNXR104947.
- 2-Oxoglutarate + 5-Hydroxy-L-tryptophan <=> L-Glutamate + 5-Hydroxyindolepyruvate in the cytosol. 5-Hydroxy-L-tryptophan:2-oxoglutarate aminotransferase (EC 2.6.1.1, 2.6.1.57, 2.6.1.27), encoded by gnl_DSMZ_unitig_0_quiver_consensus_525012_523801. MetaNetX MNXR107675.
- H+ + Indolepyruvate => CO2 + Indoleacetaldehyde in the cytosol. 3-(indol-3-yl)pyruvate carboxy-lyase [(2-indol-3-yl)acetaldehyde-forming] (EC 4.1.1.43), encoded by gnl_DSMZ_unitig_0_quiver_consensus_2817592_2816633. KEGG R01974; MetaNetX MNXR100837.

Genes: gnl_DSMZ_unitig_0_quiver_consensus_525012_523801, gnl_DSMZ_unitig_0_quiver_consensus_2817592_2816633